One subsystem of AGORA2 Streptococcus mutans 5SM3, a genome-scale metabolic model of Streptococcus mutans 5SM3, version 2.01: 8 reactions and 7 genes.

- Acetyl-CoA + L-glutamate => N-acetyl-L-glutamate(2-) + CoA + H+ in the cytosol. N-acetylglutamate synthase (EC 2.3.1.1), encoded by 857142.3.641_19_1.peg or 857142.3.641_19_1.peg.
- N(2)-acetyl-L-ornithine + H2O <=> Acetate + Ornithine in the cytosol. Acetylornithine deacetylase, reversible (EC 3.5.1.14, 3.5.1.16), encoded by 857142.3.643_8.peg.
- L-arginine + Glycine <=> guanidinoacetic acid + Ornithine in the cytosol. Glycine Amidinotransferase, Cytosolic (EC 2.1.4.1), encoded by SMU50_RS08525.
- Carbamoyl phosphate + Ornithine <=> L-citrulline + H+ + phosphate in the cytosol. ornithine carbamoyltransferase (EC 2.1.3.3), encoded by 857142.3.1473_21.peg.
- H+ + Ornithine => CO2 + Putrescine in the cytosol. Ornithine Decarboxylase (EC 4.1.1.17), encoded by WP_002279154.1 or SMU50_RS04530.
- S-Adenosylmethioninamine + Putrescine => 5-Methylthioadenosine + H+ + Spermidine in the cytosol. Spermidine Synthase (EC 2.5.1.16), no gene assigned.
- 2-acetamido-5-oxopentanoate + NADP+ + phosphate <=> N-acetyl-L-gamma-glutamyl phosphate(3-) + H+ + NADPH in the cytosol. N-acetyl-g-glutamyl-phosphate reductase (EC 1.2.1.38), encoded by 857142.3.642_5.peg.
- L-Glutamate 5-semialdehyde => 1-Pyrroline-5-carboxylate + H2O + H+ in the cytosol. L-Glutamate 5-Semialdehyde Dehydratase (Spontaneous), no gene assigned.

Subsystem: Urea cycle